Cardiolipin Biosynthesis CL(8:0/13:0/i-16:0/18:2(9Z,11Z)) (SMP0305687)

Organism: Mus musculus
Category: Metabolite Pathway / Metabolic

Description:
Cardiolipin (CL) is an important component of the inner mitochondrial membrane where it constitutes about 20% of the total lipid composition. It is essential for the optimal function of numerous enzymes that are involved in mitochondrial energy metabolism (Wikipedia). Cardiolipin biosynthesis occurs mainly in the mitochondria, but there also exists an alternative synthesis route for CDP-diacylglycerol that takes place in the endoplasmic reticulum. This second route may supplement this pathway. All membrane-localized enzymes are coloured dark green in the image. First, dihydroxyacetone phosphate (or glycerone phosphate) from glycolysis is used by the cytosolic enzyme glycerol-3-phosphate dehydrogenase [NAD(+)] to synthesize sn-glycerol 3-phosphate. Second, the mitochondrial outer membrane enzyme glycerol-3-phosphate acyltransferase esterifies an acyl-group to the sn-1 position of sn-glycerol 3-phosphate to form 1-acyl-sn-glycerol 3-phosphate (lysophosphatidic acid or LPA). Third, the enzyme 1-acyl-sn-glycerol-3-phosphate acyltransferase converts LPA into phosphatidic acid (PA or 1,2-diacyl-sn-glycerol 3-phosphate) by esterifying an acyl-group to the sn-2 position of the glycerol backbone. PA is then transferred to the inner mitochondrial membrane to continue cardiolipin synthesis. Fourth, magnesium-dependent phosphatidate cytidylyltransferase catalyzes the conversion of PA into CDP-diacylglycerol. Fifth, CDP-diacylglycerol--glycerol-3-phosphate 3-phosphatidyltransferase synthesizes phosphatidylglycerophosphate (PGP). Sixth, phosphatidylglycerophosphatase and protein-tyrosine phosphatase dephosphorylates PGP to form phosphatidylglycerol (PG). Last, cardiolipin synthase catalyzes the synthesis of cardiolipin by transferring a phosphatidyl group from a second CDP-diacylglycerol to PG. It requires a divalent metal cation cofactor.

Reactions among these elements:
1. Dihydroxyacetone phosphate + NADH => Glycerol 3-phosphate + NAD; catalyst: Glycerol-3-phosphate dehydrogenase [NAD(+)], cytoplasmic (Gpd1)
2. Octanoyl-CoA + Glycerol 3-phosphate => Coenzyme A + LysoPA(8:0/0:0); catalyst: Glycerol-3-phosphate acyltransferase (Gpam)
3. LysoPA(8:0/0:0) + Tridecanoyl-CoA => Coenzyme A + PA(8:0/13:0); catalyst: 1-Acyl-sn-glycerol-3-phosphate acyltransferase epsilon

Proteins:
Glycerol-3-phosphate dehydrogenase [NAD(+)], cytoplasmic (Gpd1, P13707); Glycerol-3-phosphate dehydrogenase [NAD(+)], cytoplasmic (Gpd1, Q5DTS5); 1-Acyl-sn-glycerol-3-phosphate acyltransferase epsilon (Agpat5, Q9D1E8); 1-acyl-sn-glycerol-3-phosphate acyltransferase epsilon (Agpat5, Q8CGN6); Phosphatidate cytidylyltransferase 2 (Cds2, Q99L43); Phosphatidate cytidylyltransferase 2 (Cds2, Q6NSU1); CDP-diacylglycerol--glycerol-3-phosphate 3-phosphatidyltransferase, mitochondrial (Pgs1, Q8BHF7); CDP-diacylglycerol--glycerol-3-phosphate 3-phosphatidyltransferase, mitochondrial (Pgs1, Q8R4R7); Phosphatidylglycerophosphatase and protein-tyrosine phosphatase 1 (Ptpmt1, Q66GT5); Phosphatidylglycerophosphatase and protein-tyrosine phosphatase 1 (Ptpmt1, Q9D622); Glycerol-3-phosphate acyltransferase; Cardiolipin synthase

Genes in the diagram:
Gpam, Crls1

Metabolites:
CDP-DG(i-16:0/18:2(9Z,11Z)); Coenzyme A; Cytidine monophosphate; Cytidine triphosphate; Dihydroxyacetone phosphate; Glycerol 3-phosphate; Hydrogen Ion; LysoPA(8:0/0:0); NAD; NADH; Octanoyl-CoA; PA(8:0/13:0); PG(16:0/16:0); Phosphate; Pyrophosphate; Tridecanoyl-CoA; Water

References:
PMID 3027100, PMID 3755721, PMID 3015943, PMID 1721057, PMID 16682971, PMID 16141072